Betalain biosynthesis in Sinorhizobium meliloti (strain AK83)
Subsystem of Path2Models BMID000000140734, a genome-scale metabolic model of Sinorhizobium meliloti (strain AK83). It holds 2 reactions and 1 gene.
The model assigns no subsystems; reactions are grouped by the KEGG pathway of their KEGG reaction, so a group may be only a fragment of its pathway. Arrows are two-way because the pipeline did not curate directions.

reaction | equation | compartment | EC | gene rule | PMID
R02962 | H(+) + leucodopachrome <=> L-dopaquinone zwitterion | intracellular | - | - | -
1,2-Benzenediol:oxygen oxidoreductase | dioxygen + 2 L-tyrosine zwitterion <=> 2 L-dopa zwitterion | intracellular | 1.10.3.1, 1.14.18.1 | MetaCyc_GJDT_5685_MONOMER | -